AGORA2 Staphylococcus aureus subsp aureus MRSA131: Fatty acid oxidation
Organism: Staphylococcus aureus subsp aureus MRSA131
9 reactions and 8 genes.

- Acetyl-CoA + Butanoyl-CoA <-> 3-Oxohexanoyl-CoA + CoA in the cytosol. acetyl-CoA C-acyltransferase (butanoyl-CoA) (r) (EC 2.3.1.16), encoded by (HMPREF9528_RS05140 or HMPREF9528_RS12900 or HMPREF9528_RS15535) or (HMPREF9528_RS15535 or HMPREF9528_RS12900). MetaNetX MNXR343.
- Acetyl-CoA + Hexanoyl-CoA (n-C6:0CoA) <-> 3-Oxooctanoyl-CoA + CoA in the cytosol. acetyl-CoA C-acyltransferase (hexanoyl-CoA) (r) (EC 2.3.1.16), encoded by HMPREF9528_RS12900 or HMPREF9528_RS05140 or HMPREF9528_RS15535. MetaNetX MNXR344.
- Acetyl-CoA + Octanoyl-CoA (n-C8:0CoA) <-> 3-Oxodecanoyl-CoA + CoA in the cytosol. acetyl-CoA C-acyltransferase (octanoyl-CoA) (r) (EC 2.3.1.16), encoded by HMPREF9528_RS05140 or HMPREF9528_RS12900 or HMPREF9528_RS15535. MetaNetX MNXR345.
- Acetyl-CoA + Decanoyl-CoA (n-C10:0CoA) <-> 3-Oxododecanoyl-CoA + CoA in the cytosol. acetyl-CoA C-acyltransferase (decanoyl-CoA) (r) (EC 2.3.1.16), encoded by HMPREF9528_RS15535 or HMPREF9528_RS05140 or HMPREF9528_RS12900. MetaNetX MNXR346.
- Acetyl-CoA + Dodecanoyl-CoA (n-C12:0CoA) <-> 3-Oxotetradecanoyl-CoA + CoA in the cytosol. acetyl-CoA C-acyltransferase (dodecanoyl-CoA) (r) (EC 2.3.1.16), encoded by HMPREF9528_RS15535 or HMPREF9528_RS12900 or HMPREF9528_RS05140. MetaNetX MNXR347.
- Acetyl-CoA + Tetradecanoyl-CoA (n-C14:0CoA) <-> 3-oxopalmitoyl-CoA(4-) + CoA in the cytosol. acetyl-CoA C-acyltransferase (tetradecanoyl-CoA) (r) (EC 2.3.1.16), encoded by HMPREF9528_RS15535 or HMPREF9528_RS12900 or HMPREF9528_RS05140. MetaNetX MNXR348.
- Acetyl-CoA + ATP + Bicarbonate -> ADP + H+ + Malonyl-CoA + phosphate in the cytosol. Acetyl Coenzyme A Carboxylase (EC 6.4.1.2), encoded by HMPREF9528_RS09420 or HMPREF9528_RS09415. Rhea 11311; KEGG R00742; MetaNetX MNXR95219.
- acyl carrier protein + Malonyl-CoA <-> CoA + Malonyl-[acyl-carrier protein] in the cytosol. Malonyl Coenzyme A-Acp Transacylase (EC 2.3.1.85), encoded by HMPREF9528_RS06740. MetaNetX MNXR35619.
- acyl carrier protein + Acetyl-CoA <-> Acetyl-ACP + CoA in the cytosol. Acetyl Coenzyme A Acp Transacylase (EC 2.3.1.38), encoded by HMPREF9528_RS07940 and HMPREF9528_RS07935. MetaNetX MNXR35617.

Genes: HMPREF9528_RS05140, HMPREF9528_RS12900, HMPREF9528_RS15535, HMPREF9528_RS09420, HMPREF9528_RS09415, HMPREF9528_RS07940, HMPREF9528_RS07935, HMPREF9528_RS06740